A KEGG organism pathway
Organism: Leptospira santarosai (Prokaryotes > Bacteria > Spirochaetota > Leptospira)
Genes are placed on KEGG's reference pathway by orthology. The organism may not use every step.

Reaction sequence 1 (genes listed for only part of it):
1. Palmitoyl-CoA => trans-Hexadec-2-enoyl-CoA. Palmitoyl-CoA + FAD <=> trans-Hexadec-2-enoyl-CoA + FADH2 (R01279, EC 1.3.8.7). Catalysed by acyl-CoA dehydrogenase: LSS_03664, LSS_05076, LSS_06624, LSS_12072.
2. trans-Hexadec-2-enoyl-CoA <=> (S)-3-Hydroxyhexadecanoyl-CoA. Reaction R04738. No gene is listed for this step.
3. (S)-3-Hydroxyhexadecanoyl-CoA <=> 3-Oxopalmitoyl-CoA. Reaction R04737. No gene is listed for this step.
4. 3-Oxopalmitoyl-CoA <=> Tetradecanoyl-CoA + Acetyl-CoA. Tetradecanoyl-CoA + Acetyl-CoA <=> CoA + 3-Oxopalmitoyl-CoA (R03991, EC 2.3.1.16). Catalysed by acetyl-CoA acyltransferase: LSS_01562, LSS_04746.
5. Tetradecanoyl-CoA => trans-Tetradec-2-enoyl-CoA. Tetradecanoyl-CoA + FAD <=> trans-Tetradec-2-enoyl-CoA + FADH2 (R03990, EC 1.3.8.7). Catalysed by acyl-CoA dehydrogenase: LSS_03664, LSS_05076, LSS_06624, LSS_12072.
6. trans-Tetradec-2-enoyl-CoA <=> (S)-3-Hydroxytetradecanoyl-CoA. Reaction R04740. No gene is listed for this step.
7. (S)-3-Hydroxytetradecanoyl-CoA <=> 3-Oxotetradecanoyl-CoA. Reaction R04739. No gene is listed for this step.
8. 3-Oxotetradecanoyl-CoA <=> Lauroyl-CoA + Acetyl-CoA. Lauroyl-CoA + Acetyl-CoA <=> CoA + 3-Oxotetradecanoyl-CoA (R03858, EC 2.3.1.16). Catalysed by acetyl-CoA acyltransferase: LSS_01562, LSS_04746.
9. Lauroyl-CoA => 2-trans-Dodecenoyl-CoA. Lauroyl-CoA + FAD <=> 2-trans-Dodecenoyl-CoA + FADH2 (R03857, EC 1.3.8.7). Catalysed by acyl-CoA dehydrogenase: LSS_03664, LSS_05076, LSS_06624, LSS_12072.
10. 2-trans-Dodecenoyl-CoA <=> (S)-3-Hydroxydodecanoyl-CoA. Reaction R04170. No gene is listed for this step.
11. (S)-3-Hydroxydodecanoyl-CoA <=> 3-Oxododecanoyl-CoA. Reaction R04741. No gene is listed for this step.
12. 3-Oxododecanoyl-CoA <=> Decanoyl-CoA + Acetyl-CoA. Decanoyl-CoA + Acetyl-CoA <=> CoA + 3-Oxododecanoyl-CoA (R04742, EC 2.3.1.16). Catalysed by acetyl-CoA acyltransferase: LSS_01562, LSS_04746.
13. Decanoyl-CoA => trans-Dec-2-enoyl-CoA. Decanoyl-CoA + FAD <=> trans-Dec-2-enoyl-CoA + FADH2 (R04754, EC 1.3.8.7). Catalysed by acyl-CoA dehydrogenase: LSS_03664, LSS_05076, LSS_06624, LSS_12072.
14. trans-Dec-2-enoyl-CoA <=> (S)-Hydroxydecanoyl-CoA. Reaction R04744. No gene is listed for this step.
15. (S)-Hydroxydecanoyl-CoA <=> 3-Oxodecanoyl-CoA. Reaction R04743. No gene is listed for this step.
16. 3-Oxodecanoyl-CoA <=> Octanoyl-CoA + Acetyl-CoA. Octanoyl-CoA + Acetyl-CoA <=> CoA + 3-Oxodecanoyl-CoA (R03778, EC 2.3.1.16). Catalysed by acetyl-CoA acyltransferase: LSS_01562, LSS_04746.
17. Octanoyl-CoA => trans-Oct-2-enoyl-CoA. Octanoyl-CoA + FAD <=> trans-Oct-2-enoyl-CoA + FADH2 (R03777, EC 1.3.8.7). Catalysed by acyl-CoA dehydrogenase: LSS_03664, LSS_05076, LSS_06624, LSS_12072.
18. trans-Oct-2-enoyl-CoA <=> (S)-3-Hydroxyoctanoyl-CoA. Reaction R04746. No gene is listed for this step.
19. (S)-3-Hydroxyoctanoyl-CoA <=> 3-Oxooctanoyl-CoA. Reaction R04745. No gene is listed for this step.
20. 3-Oxooctanoyl-CoA <=> Hexanoyl-CoA + Acetyl-CoA. Hexanoyl-CoA + Acetyl-CoA <=> CoA + 3-Oxooctanoyl-CoA (R04747, EC 2.3.1.16). Catalysed by acetyl-CoA acyltransferase: LSS_01562, LSS_04746.
21. Hexanoyl-CoA => trans-Hex-2-enoyl-CoA. Hexanoyl-CoA + FAD <=> trans-Hex-2-enoyl-CoA + FADH2 (R04751, EC 1.3.8.7). Catalysed by acyl-CoA dehydrogenase: LSS_03664, LSS_05076, LSS_06624, LSS_12072.
22. trans-Hex-2-enoyl-CoA <=> (S)-Hydroxyhexanoyl-CoA. Reaction R04749. No gene is listed for this step.
23. (S)-Hydroxyhexanoyl-CoA <=> 3-Oxohexanoyl-CoA. Reaction R04748. No gene is listed for this step.
24. 3-Oxohexanoyl-CoA <=> Butanoyl-CoA + Acetyl-CoA. Acetyl-CoA + Butanoyl-CoA <=> CoA + 3-Oxohexanoyl-CoA (R01177, EC 2.3.1.16, 2.3.1.9). Catalysed by acetyl-CoA C-acetyltransferase: LSS_04466, LSS_06654; acetyl-CoA acyltransferase: LSS_01562, LSS_04746.
25. Butanoyl-CoA <=> Crotonoyl-CoA. Butanoyl-CoA + FAD <=> FADH2 + Crotonoyl-CoA (R01175, EC 1.3.8.7). Catalysed by acyl-CoA dehydrogenase: LSS_03664, LSS_05076, LSS_06624, LSS_12072.
26. Crotonoyl-CoA <=> (S)-3-Hydroxybutanoyl-CoA. Reaction R03026. No gene is listed for this step.
27. (S)-3-Hydroxybutanoyl-CoA <=> Acetoacetyl-CoA. Reaction R01975. No gene is listed for this step.
28. Acetoacetyl-CoA <=> Acetyl-CoA. 2 Acetyl-CoA <=> CoA + Acetoacetyl-CoA (R00238, EC 2.3.1.16, 2.3.1.9). Catalysed by acetyl-CoA C-acetyltransferase: LSS_04466, LSS_06654; acetyl-CoA acyltransferase: LSS_01562, LSS_04746.

Further reactions:
- Acetoacetyl-[acp] => (3R)-3-Hydroxybutanoyl-[acyl-carrier protein]. (3R)-3-Hydroxybutanoyl-[acyl-carrier protein] + NADP+ <=> Acetoacetyl-[acp] + NADPH + H+ (R04533, EC 1.1.1.100). Catalysed by 3-oxoacyl-[acyl-carrier protein] reductase: LSS_00295, LSS_07579, fabG (LSS_12489), LSS_15301, LSS_17040.
- 3-Oxohexanoyl-[acp] => (3R)-3-Hydroxyhexanoyl-[acyl-carrier protein]. (3R)-3-Hydroxyhexanoyl-[acyl-carrier protein] + NADP+ <=> 3-Oxohexanoyl-[acp] + NADPH + H+ (R04953, EC 1.1.1.100). Catalysed by 3-oxoacyl-[acyl-carrier protein] reductase: LSS_00295, LSS_07579, fabG, LSS_15301, LSS_17040.
- 3-Oxooctanoyl-[acp] => (3R)-3-Hydroxyoctanoyl-[acyl-carrier protein]. (3R)-3-Hydroxyoctanoyl-[acyl-carrier protein] + NADP+ <=> 3-Oxooctanoyl-[acp] + NADPH + H+ (R04536, EC 1.1.1.100). Catalysed by 3-oxoacyl-[acyl-carrier protein] reductase: LSS_00295, LSS_07579, fabG, LSS_15301, LSS_17040.
- 3-Oxodecanoyl-[acp] => (3R)-3-Hydroxydecanoyl-[acyl-carrier protein]. (3R)-3-Hydroxydecanoyl-[acyl-carrier protein] + NADP+ <=> 3-Oxodecanoyl-[acp] + NADPH (R04534, EC 1.1.1.100). Catalysed by 3-oxoacyl-[acyl-carrier protein] reductase: LSS_00295, LSS_07579, fabG, LSS_15301, LSS_17040.
- 3-Oxododecanoyl-[acp] => (3R)-3-Hydroxydodecanoyl-[acyl-carrier protein]. (3R)-3-Hydroxydodecanoyl-[acyl-carrier protein] + NADP+ <=> 3-Oxododecanoyl-[acp] + NADPH + H+ (R04964, EC 1.1.1.100). Catalysed by 3-oxoacyl-[acyl-carrier protein] reductase: LSS_00295, LSS_07579, fabG, LSS_15301, LSS_17040.
- 3-Oxotetradecanoyl-[acp] => (3R)-3-Hydroxytetradecanoyl-[acyl-carrier protein]. (3R)-3-Hydroxytetradecanoyl-[acyl-carrier protein] + NADP+ <=> 3-Oxotetradecanoyl-[acp] + NADPH + H+ (R04566, EC 1.1.1.100). Catalysed by 3-oxoacyl-[acyl-carrier protein] reductase: LSS_00295, LSS_07579, fabG, LSS_15301, LSS_17040.
- 3-Oxohexadecanoyl-[acp] => (3R)-3-Hydroxypalmitoyl-[acyl-carrier protein]. (3R)-3-Hydroxypalmitoyl-[acyl-carrier protein] + NADP+ <=> 3-Oxohexadecanoyl-[acp] + NADPH + H+ (R04543, EC 1.1.1.100). Catalysed by 3-oxoacyl-[acyl-carrier protein] reductase: LSS_00295, LSS_07579, fabG, LSS_15301, LSS_17040.
- Hexadecanoic acid => Palmitoyl-CoA. ATP + Hexadecanoic acid + CoA <=> AMP + Palmitoyl-CoA + Diphosphate (R01280, EC 6.2.1.3). Catalysed by long-chain-fatty-acid---CoA ligase: LSS_12554, LSS_13409, LSS_17984.
- 3-Oxostearoyl-[acp] => (3R)-3-Hydroxyoctadecanoyl-[acyl-carrier protein]. 3-Oxostearoyl-[acp] + NADPH + H+ <=> (3R)-3-Hydroxyoctadecanoyl-[acyl-carrier protein] + NADP+ (R07763, EC 1.1.1.100). Catalysed by 3-oxoacyl-[acyl-carrier protein] reductase: LSS_00295, LSS_07579, fabG, LSS_15301, LSS_17040.
- Links Stearoyl-CoA and Oleoyl-CoA. Stearoyl-CoA + 2 Ferrocytochrome b5 + Oxygen + 2 H+ <=> Oleoyl-CoA + 2 Ferricytochrome b5 + 2 H2O (R02222, EC 1.14.19.1). Catalysed by stearoyl-CoA desaturase (Delta-9 desaturase): LSS_18803.

Name of this pathway: Fatty acid metabolism - Leptospira santarosai
KEGG pathway lst01212
Class: Pathway map

Modules complete in this genome:
- beta-Oxidation, acyl-CoA synthesis (M00086)
